model_merged_ori (HerbertYao/algal-pcFBA): Glycolysis / Gluconeogenesis
Organism: Chlamydomonas reinhardtii
32 reactions and 37 genes.

reaction | equation | compartment | EC | gene rule | PMID
A1E: Aldose 1-epimerase | alpha-D-glucose [cytosol] + 4.2735 enzyme_A1E <=> beta-D-glucose [cytosol] + 4.2735 enzyme_A1E_rev | several | 5.1.3.3 | Cre06.g262050 | -
GLUKB: Glucokinase/hexokinase (glc-B) | ATP [cytosol] + beta-D-glucose [cytosol] + 4.2735 enzyme_GLUKB => ADP [cytosol] + beta-D-glucose 6-phosphate [cytosol] + H+ [cytosol] + 4.2735 enzyme_GLUKB_rev | several | - | Cre01.g032700 or Cre02.g117500 | -
G6PI: Glucose-6-phosphate epimerase | alpha-D-glucose 6 phosphate [cytosol] + 4.2735 enzyme_G6PI <=> beta-D-glucose 6-phosphate [cytosol] + 4.2735 enzyme_G6PI_rev | several | 5.1.3.15, 5.3.1.9 | Cre03.g175400 or Cre07.g347100 or Cre16.g677450 | -
PGIB: glucose-6-phosphate isomerase (g6p-B) | beta-D-glucose 6-phosphate [cytosol] + 4.2735 enzyme_PGIB <=> beta-D-Fructose 6-phosphate [cytosol] + 4.2735 enzyme_PGIB_rev | several | - | Cre03.g175400 | -
PGIA: glucose-6-phosphate isomerase (g6p-A) | alpha-D-glucose 6 phosphate [cytosol] + 4.2735 enzyme_PGIA <=> beta-D-Fructose 6-phosphate [cytosol] + 4.2735 enzyme_PGIA_rev | several | 5.3.1.9 | Cre03.g175400 | -
FBAf: fructose-bisphosphate aldolase, flagellar | beta-D-Fructose 1,6-bisphosphate [flagellum] + 4.2735 enzyme_FBAf <=> Dihydroxyacetone phosphate [flagellum] + D-glyceraldehyde 3-phosphate [flagellum] + 4.2735 enzyme_FBAf_rev | several | 4.1.2.13 | Cre02.g093450 or Cre02.g115650 | -
GAPDHf: glyceraldehyde-3-phosphate dehydrogenase (NAD). flagellar | D-glyceraldehyde 3-phosphate [flagellum] + Nicotinamide adenine dinucleotide [flagellum] + Phosphate [flagellum] + 4.2735 enzyme_GAPDHf <=> 3-Phospho-D-glyceroyl phosphate [flagellum] + H+ [flagellum] + Nicotinamide adenine dinucleotide - reduced [flagellum] + 4.2735 enzyme_GAPDHf_rev | several | 1.2.1.12, 1.2.1.59 | Cre07.g354200 | -
PGKf: phosphoglycerate kinase, flagellar | 3-Phospho-D-glyceroyl phosphate + ADP <=> 3-Phospho-D-glycerate + ATP | flagellum | 2.7.2.3 | - | -
PGMf: phosphoglycerate mutase, flagellar | 3-Phospho-D-glycerate [flagellum] + 4.2735 enzyme_PGMf <=> D-Glycerate 2-phosphate [flagellum] + 4.2735 enzyme_PGMf_rev | several | 5.4.2.1, 5.4.2.11, 5.4.2.12 | Cre10.g460300 or Cre12.g518950 or Cre12.g527400 or Cre03.g166950 or Cre03.g182300 or Cre06.g272050 or Cre05.g232550 | -
ENOf: enolase, flagellar | D-Glycerate 2-phosphate [flagellum] + 4.2735 enzyme_ENOf <=> H2O [flagellum] + Phosphoenolpyruvate [flagellum] + 4.2735 enzyme_ENOf_rev | several | 4.2.1.11 | Cre12.g513200 | -
PYKf: pyruvate kinase, flagellar | ADP [flagellum] + H+ [flagellum] + Phosphoenolpyruvate [flagellum] + 4.2735 enzyme_PYKf => ATP [flagellum] + Pyruvate [flagellum] + 4.2735 enzyme_PYKf_rev | several | 2.7.1.40 | Cre12.g533550 or Cre10.g426292 or Cre05.g234700 or Cre03.g144847 or Cre02.g147900 | -
FBAm: fructose-bisphosphate aldolase, mitochondria | beta-D-Fructose 1,6-bisphosphate [mitochondria] + 4.2735 enzyme_FBAm <=> Dihydroxyacetone phosphate [mitochondria] + D-glyceraldehyde 3-phosphate [mitochondria] + 4.2735 enzyme_FBAm_rev | several | 4.1.2.13 | Cre02.g093450 or Cre05.g234550 | -
GAPDHm: glyceraldehyde 3-phosphate dehydrogenase (NAD), mitochondria | D-glyceraldehyde 3-phosphate [mitochondria] + Nicotinamide adenine dinucleotide [mitochondria] + Phosphate [mitochondria] + 4.2735 enzyme_GAPDHm <=> 3-Phospho-D-glyceroyl phosphate [mitochondria] + H+ [mitochondria] + Nicotinamide adenine dinucleotide - reduced [mitochondria] + 4.2735 enzyme_GAPDHm_rev | several | 1.2.1.12, 1.2.1.59 | Cre12.g485150 | -
PGKm: phosphoglycerate kinase, mitochondrial | 3-Phospho-D-glyceroyl phosphate + ADP <=> 3-Phospho-D-glycerate + ATP | mitochondria | 2.7.2.3 | - | -
PGMm: phosphoglycerate mutase, mitochondria | 3-Phospho-D-glycerate [mitochondria] + 4.2735 enzyme_PGMm <=> D-Glycerate 2-phosphate [mitochondria] + 4.2735 enzyme_PGMm_rev | several | 5.4.2.1, 5.4.2.11, 5.4.2.12 | Cre10.g460300 or Cre12.g518950 or Cre12.g527400 or Cre03.g166950 or Cre03.g182300 or Cre06.g272050 or Cre05.g232550 | -
ENOm: enolase, mitochondria | D-Glycerate 2-phosphate [mitochondria] + 4.2735 enzyme_ENOm <=> H2O [mitochondria] + Phosphoenolpyruvate [mitochondria] + 4.2735 enzyme_ENOm_rev | several | 4.2.1.11 | Cre12.g513200 | -
PYKm: pyruvate kinase, mitochondrial | ADP [mitochondria] + H+ [mitochondria] + Phosphoenolpyruvate [mitochondria] + 4.2735 enzyme_PYKm => ATP [mitochondria] + Pyruvate [mitochondria] + 4.2735 enzyme_PYKm_rev | several | 2.7.1.40 | Cre12.g533550 or Cre10.g426292 or Cre05.g234700 or Cre03.g144847 or Cre02.g147900 | -
PDHam1mi: pyruvate dehydrogenase (lipoamide), mitochondrial irreversible | H+ [mitochondria] + Pyruvate [mitochondria] + Thiamine diphosphate [mitochondria] + 4.2735 enzyme_PDHam1mi => 2-(alpha-Hydroxyethyl)thiamine diphosphate [mitochondria] + CO2 [mitochondria] + 4.2735 enzyme_PDHam1mi_rev | several | 1.2.4.1, 2.2.1.6, 4.1.1.1 | (Cre16.g677026 and Cre07.g337650) or (Cre16.g677026 and Cre03.g165700) or (Cre01.g055453 and Cre09.g386758) | -
PDHam2mi: Pyruvate dehydrogenase (lipoamide), mitochondrial irreversible | 2-(alpha-Hydroxyethyl)thiamine diphosphate [mitochondria] + Lipoamide [mitochondria] + 4.2735 enzyme_PDHam2mi => S-Acetyldihydrolipoamide [mitochondria] + Thiamine diphosphate [mitochondria] + 4.2735 enzyme_PDHam2mi_rev | several | 1.2.4.1 | (Cre16.g677026 and Cre07.g337650) or (Cre16.g677026 and Cre03.g165700) or (Cre01.g055453 and Cre09.g386758) | -
PDHe2r: pyruvate dehydrogenase (dihydrolipoamide acetyltransferase) | S-Acetyldihydrolipoamide [mitochondria] + Coenzyme A [mitochondria] + 4.2735 enzyme_PDHe2r <=> Acetyl-CoA [mitochondria] + Dihydrolipoamide [mitochondria] + 4.2735 enzyme_PDHe2r_rev | several | 2.3.1.12, 2.3.1.168 | Cre06.g252550 or Cre09.g386735 | -
PDHe3mr: dihydrolipoamide dehydrogenase (E3), mitochondrial | Dihydrolipoamide [mitochondria] + Nicotinamide adenine dinucleotide [mitochondria] + 4.2735 enzyme_PDHe3mr <=> H+ [mitochondria] + Lipoamide [mitochondria] + Nicotinamide adenine dinucleotide - reduced [mitochondria] + 4.2735 enzyme_PDHe3mr_rev | several | - | Cre18.g749847 | -
PDCm: Pyruvate decarboxylase | 2-(alpha-Hydroxyethyl)thiamine diphosphate [mitochondria] + 4.2735 enzyme_PDCm => Acetaldehyde [mitochondria] + Thiamine diphosphate [mitochondria] + 4.2735 enzyme_PDCm_rev | several | 4.1.1.1 | Cre03.g165700 | -
PGCM: phosphoglucomutase | D-Glucose 1-phosphate [cytosol] + 4.2735 enzyme_PGCM <=> alpha-D-glucose 6 phosphate [cytosol] + 4.2735 enzyme_PGCM_rev | several | 5.4.2.2, 5.4.2.5 | Cre01.g012600 or Cre06.g278210 | -
PQQm: Pyrroloquinoline-quinone maintenance | H+ + PQQ (Pyrroloquinoline-quinone) oxidized form <=> PQQ (pyrroloquinoline-quinone) reduced form | glyoxysome | - | - | -
ALCDH_pqq_x: alcohol dehydrogenase | Ethanol + PQQ (Pyrroloquinoline-quinone) oxidized form => Acetaldehyde + H+ + PQQ (pyrroloquinoline-quinone) reduced form | glyoxysome | - | - | -
GLUKA: Glucokinase/hexokinase (glc-A) | ATP [cytosol] + alpha-D-glucose [cytosol] + 4.2735 enzyme_GLUKA => ADP [cytosol] + alpha-D-glucose 6 phosphate [cytosol] + H+ [cytosol] + 4.2735 enzyme_GLUKA_rev | several | 2.7.1.1, 2.7.1.2 | Cre01.g032700 or Cre02.g117500 | -
ENO: enolase | D-Glycerate 2-phosphate [cytosol] + 4.2735 enzyme_ENO <=> H2O [cytosol] + Phosphoenolpyruvate [cytosol] + 4.2735 enzyme_ENO_rev | several | 4.2.1.11 | Cre12.g513200 | -
PYK: pyruvate kinase | ADP [cytosol] + H+ [cytosol] + Phosphoenolpyruvate [cytosol] + 4.2735 enzyme_PYK => ATP [cytosol] + Pyruvate [cytosol] + 4.2735 enzyme_PYK_rev | several | 2.7.1.40 | Cre12.g533550 or Cre06.g280950 or Cre10.g426292 or Cre05.g234700 or Cre03.g144847 or Cre02.g147900 | -
PGM: phosphoglycerate mutase | 3-Phospho-D-glycerate [cytosol] + 4.2735 enzyme_PGM <=> D-Glycerate 2-phosphate [cytosol] + 4.2735 enzyme_PGM_rev | several | 5.4.2.1, 5.4.2.11, 5.4.2.12 | Cre10.g460300 or Cre12.g518950 or Cre12.g527400 or Cre03.g166950 or Cre03.g182300 or Cre06.g272050 or Cre05.g232550 | -
ACP: Acylphosphatase | 3-Phospho-D-glyceroyl phosphate [cytosol] + H2O [cytosol] + 4.2735 enzyme_ACP => 3-Phospho-D-glycerate [cytosol] + H+ [cytosol] + Phosphate [cytosol] + 4.2735 enzyme_ACP_rev | several | - | Cre12.g541850 | -
PGK: phosphoglycerate kinase | 3-Phospho-D-glycerate [cytosol] + ATP [cytosol] + 4.2735 enzyme_PGK <=> 3-Phospho-D-glyceroyl phosphate [cytosol] + ADP [cytosol] + 4.2735 enzyme_PGK_rev | several | 2.7.2.3 | Cre07.g354250 | -
GAPDHi: glyceraldehyde-3-phosphate dehydrogenase (phosphorylating) | 3-Phospho-D-glyceroyl phosphate [cytosol] + H+ [cytosol] + Nicotinamide adenine dinucleotide - reduced [cytosol] + 4.2735 enzyme_GAPDHi <=> D-glyceraldehyde 3-phosphate [cytosol] + Nicotinamide adenine dinucleotide [cytosol] + Phosphate [cytosol] + 4.2735 enzyme_GAPDHi_rev | several | - | Cre07.g354200 | -

Genes: Cre06.g262050, Cre12.g513200, Cre02.g093450, Cre02.g115650, Cre05.g234550, Cre03.g175400, Cre07.g347100, Cre16.g677450, Cre07.g354200, Cre12.g485150, Cre01.g012600, Cre06.g278210, Cre10.g460300, Cre12.g518950, Cre12.g527400, Cre03.g166950, Cre03.g182300, Cre06.g272050, Cre05.g232550, Cre12.g541850, Cre01.g032700, Cre02.g117500, Cre06.g252550, Cre09.g386735, Cre16.g677026, Cre07.g337650, Cre03.g165700, Cre01.g055453, Cre09.g386758, Cre07.g354250, Cre12.g533550, Cre06.g280950, Cre10.g426292, Cre05.g234700, Cre03.g144847, Cre02.g147900, Cre18.g749847